SRR22360819_bin.26 (ParkinsonLab/Chicken_microbiome): Calvin-Benson-Bassham cycle
Organism: an organism or community that the file does not name
4 reactions and 1 gene.

1. D-fructose-1,6-bisphosphate D-glyceraldehyde-3-phosphate-lyase (glycerone-phosphate-forming), EC 4.1.2.13, 4.1.2.7
   D-fructose-1,6-bisphosphate <=> Glyceraldehyde3-phosphate + Glycerone-phosphate  (cytosol)
   Genes: k141_132428_773_3
   KEGG R01068; MetaNetX MNXR99459

2. Sedoheptulose 1,7-bisphosphate D-glyceraldehyde-3-phosphate-lyase, EC 4.1.2.13, 4.1.2.7
   Sedoheptulose 1,7-bisphosphate <=> Glycerone-phosphate + D-Erythrose4-phosphate  (cytosol)
   Genes: k141_132428_773_3
   KEGG R01829; MetaNetX MNXR99461

3. D-Fructose 1-phosphate D-glyceraldehyde-3-phosphate-lyase, EC 4.1.2.13, 4.1.2.7
   D-fructose-1-phosphate <=> D-Glyceraldehyde + Glycerone-phosphate  (cytosol)
   Genes: k141_132428_773_3
   KEGG R02568; MetaNetX MNXR99460

4. beta-D-fructose-1,6-bisphosphate D-glyceraldehyde-3-phosphate-lyase (glycerone-phosphate-forming), EC 4.1.2.13, 4.1.2.7
   1,6-di-O-phosphonato-beta-D-fructofuranose <=> Glyceraldehyde3-phosphate + Glycerone-phosphate  (cytosol)
   Genes: k141_132428_773_3